29382.24 (emmamglass/PATHGENN): genome-scale metabolic model of Staphylococcus cohnii
File 29382.24.sbml in the GitHub repository emmamglass/PATHGENN.

The model has 1231 reactions, 1292 metabolites and 928 genes. Metabolites by compartment: cytosol 1244, extracellular 48.
The model file names no subsystems; reactions are grouped by the subsystem or pathway that their identifiers have in BiGG, VMH, KEGG or MetaCyc, so a group may be only a fragment of its pathway.

Subsystems (reactions, genes):
- Reactions with no subsystem: 100, 124
- Purine metabolism: 90, 91
- Pyrimidine metabolism: 73, 54
- Exchange and demand reactions: 49, 0
- Transport: 41, 0
- Fatty acid biosynthesis: 40, 21
- Arginine and proline metabolism: 33, 45
- Porphyrin and chlorophyll metabolism: 30, 31
- Glycolysis / Gluconeogenesis: 29, 57
- Cysteine and methionine metabolism: 28, 34
- Glycine, serine and threonine metabolism: 26, 38
- Pentose phosphate pathway: 23, 41
- Ubiquinone and other terpenoid-quinone biosynthesis: 22, 21
- Phenylalanine, tyrosine and tryptophan biosynthesis: 20, 26
- Alanine, aspartate and glutamate metabolism: 20, 23
- Metabolism of xenobiotics by cytochrome P450: 20, 9
- Fatty acid elongation: 19, 5
- Amino sugar and nucleotide sugar metabolism: 18, 20
- Pyruvate metabolism: 16, 26
- Valine, leucine and isoleucine biosynthesis: 16, 9
- Folate biosynthesis: 16, 15
- Biosynthesis of 12-, 14- and 16-membered macrolides: 16, 1
- Nicotinate and nicotinamide metabolism: 15, 21
- Histidine metabolism: 15, 18
- Glycerophospholipid metabolism: 14, 19
- Valine, leucine and isoleucine degradation: 14, 12
- Pantothenate and CoA biosynthesis: 14, 14
- Citrate cycle (TCA cycle): 13, 16
- Galactose metabolism: 13, 18
- Terpenoid backbone biosynthesis: 13, 9
- One carbon pool by folate: 13, 13
- Tryptophan metabolism: 12, 17
- Pentose and glucuronate interconversions: 12, 15
- Fructose and mannose metabolism: 12, 21
- Starch and sucrose metabolism: 12, 15
- Phenylalanine metabolism: 11, 17
- Lysine biosynthesis: 11, 21
- Drug metabolism - other enzymes: 11, 11
- Methane metabolism: 10, 14
- Thiamine metabolism: 10, 11
- Riboflavin metabolism: 10, 16
- Glycerolipid metabolism: 10, 17
- Glyoxylate and dicarboxylate metabolism: 9, 28
- Benzoate degradation: 8, 9
- Glutathione metabolism: 8, 6
- Vitamin B6 metabolism: 7, 8
- Fatty Acid Degradation: 7, 17
- Selenocompound metabolism: 7, 26
- Peptidoglycan biosynthesis: 7, 11
- Steroid hormone biosynthesis: 7, 2
- Propanoate metabolism: 7, 9
- beta-Alanine metabolism: 6, 10
- Butanoate metabolism: 6, 5
- Inositol phosphate metabolism: 6, 8
- Limonene and pinene degradation: 6, 15
- Glucosinolate biosynthesis: 6, 1
- Aminobenzoate degradation: 5, 7
- Naphthalene degradation: 5, 8
- Ascorbate and aldarate metabolism: 4, 12
- D-Alanine metabolism: 4, 7
- Nitrogen metabolism: 4, 9
- Nitrotoluene degradation: 4, 3
- Sulfur metabolism: 4, 8
- Drug metabolism - cytochrome P450: 4, 9
- Primary bile acid biosynthesis: 4, 1
- Styrene degradation: 3, 5
- Streptomycin biosynthesis: 3, 11
- Biotin metabolism: 3, 2
- Xylene degradation: 3, 3
- Chlorocyclohexane and chlorobenzene degradation: 3, 7
- Cyanoamino acid metabolism: 3, 2
- D-Arginine and D-ornithine metabolism: 3, 2
- Chloroalkane and chloroalkene degradation: 3, 11
- alpha-Linolenic acid metabolism: 3, 1
- Sphingolipid metabolism: 3, 4
- Biosynthesis of type II polyketide products: 3, 2
- D-Glutamine and D-glutamate metabolism: 3, 4
- Synthesis and degradation of ketone bodies: 3, 4
- Phosphonate and phosphinate metabolism: 3, 3
- Taurine and hypotaurine metabolism: 3, 4
- Lipopolysaccharide biosynthesis: 2, 2
- Phenylpropanoid biosynthesis: 2, 2
- Carbon fixation in photosynthetic organisms: 2, 4
- Polycyclic aromatic hydrocarbon degradation: 2, 2
- Caprolactam degradation: 2, 9
- C5-Branched dibasic acid metabolism: 2, 4
- Arachidonic acid metabolism: 2, 1
- Geraniol degradation: 2, 1
- Lipoic acid metabolism: 2, 4
- Steroid biosynthesis: 2, 1
- Tyrosine metabolism: 2, 8
- molybdenum cofactor biosynthesis: 2, 4
- Aminoacyl-tRNA biosynthesis: 2, 3
- Lysine degradation: 2, 2
- Biosynthesis of unsaturated fatty acids: 1, 10
- pyruvate fermentation to acetate and lactate I: 1, 8
- superpathway of cytosolic glycolysis (plants), pyruvate dehydrogenase and TCA cycle: 1, 7
- cyanate degradation: 1, 1
- enterobacterial common antigen biosynthesis: 1, 1
- trehalose degradation I (low osmolarity): 1, 2
- citrate lyase activation: 1, 1
- glycerol degradation V: 1, 6
- fatty acid beta-oxidation II (peroxisome): 1, 1
- Polyketide sugar unit biosynthesis: 1, 1
- Ethylbenzene degradation: 1, 1
- beta-alanine biosynthesis II: 1, 2
- unsaturated, even numbered fatty acid beta-oxidation: 1, 1
- Butirosin and neomycin biosynthesis: 1, 4
- superpathway of ergosterol biosynthesis I: 1, 1
- Retinol metabolism: 1, 7
- Carbon fixation pathways in prokaryotes: 1, 1
- Dioxin degradation: 1, 1
- Biosynthesis of ansamycins: 1, 2
- lactose degradation II: 1, 2
- ribose phosphorylation: 1, 1
- superpathway of seleno-compound metabolism: 1, 1
- Flavone and flavonol biosynthesis: 1, 1
- base-degraded thiamine salvage: 1, 1
- Ether lipid metabolism: 1, 1
- rubber biosynthesis: 1, 0
- iron reduction and absorption: 1, 0
- poly(ribitol phosphate) wall teichoic acid biosynthesis I (B. subtilis): 1, 0
- L-lysine biosynthesis I: 1, 0
- nitrate reduction I (denitrification): 1, 0
- nitrite-dependent anaerobic methane oxidation: 1, 0
- hydrogen production I: 1, 0
- 1,3-propanediol biosynthesis (engineered): 1, 0

Biomass reaction Biomass Reaction: 0.4 Protein biosynthesis + 0.15 RNA transcription + 0.05 DNA replication + 0.05 Lipid + 0.2 Cell Wall polymer + 0.2 Cofactor Pool + 20 H2O + 20 ATP => Biomass + 20 ADP + 20 Phosphate